Vitamin B6 metabolism in an organism or community that the file does not name
Subsystem of Vibrionaceae_NWS_MAG_00017_testmultiplegenomes (TheMEMOLab/SalmonMicrobialGenomeAtlas_SMGA), a genome-scale metabolic model of an organism or community that the file does not name. It holds 14 reactions and 11 genes.

- D-Erythrose 4-phosphate + H2O + NAD+ <=> 4-Phospho-D-erythronate + 2 H+ + NADH in the cytosol. Erythrose 4-phosphate dehydrogenase (EC 1.2.1.72), encoded by Vibrionaceae_NWS_MAG_00017__testmultiplegenomes.RAST.CDS.1907 or Vibrionaceae_NWS_MAG_00017__testmultiplegenomes.RAST.CDS.502.
- 4-Phospho-D-erythronate + NAD+ <=> H+ + NADH + 2-Oxo-3-hydroxy-4-phosphobutanoate in the cytosol. Erythronate 4-phosphate (4per) dehydrogenase (EC 1.1.1.290), encoded by Vibrionaceae_NWS_MAG_00017__testmultiplegenomes.RAST.CDS.496.
- L-glutamate + 2-Oxo-3-hydroxy-4-phosphobutanoate <=> 2-Oxoglutarate + O-Phospho-4-hydroxy-L-threonine in the cytosol. O-Phospho-4-hydroxy-L-threonine:2-oxoglutarate aminotransferase (EC 2.6.1.52), encoded by Vibrionaceae_NWS_MAG_00017__testmultiplegenomes.RAST.CDS.936.
- H2O + O-Phospho-4-hydroxy-L-threonine => 4-Hydroxy-L-threonine + phosphate in the cytosol. 4-Hydroxy-L-threonine synthase (EC 4.2.3, 4.2.3.1), encoded by Vibrionaceae_NWS_MAG_00017__testmultiplegenomes.RAST.CDS.1838.
- NAD+ + O-Phospho-4-hydroxy-L-threonine <=> 2-Amino-3-oxo-4-phosphonooxybutyrate + H+ + NADH in the cytosol. NAD-dependent threonine 4-phosphate dehydrogenase, encoded by Vibrionaceae_NWS_MAG_00017__testmultiplegenomes.RAST.CDS.2178.
- NAD+ + O-Phospho-4-hydroxy-L-threonine <=> 3-Amino-2-oxopropyl phosphate + CO2 + NADH in the cytosol. 4-(phosphonooxy)threonine:NAD oxidoreductase, encoded by Vibrionaceae_NWS_MAG_00017__testmultiplegenomes.RAST.CDS.2178.
- 3-Amino-2-oxopropyl phosphate + 1-deoxy-D-xylulose 5-phosphate => 2 H2O + H+ + Pyridoxine 5-phosphate + phosphate in the cytosol. pyridoxine 5-phosphate synthase, encoded by Vibrionaceae_NWS_MAG_00017__testmultiplegenomes.RAST.CDS.1878.
- O2 + Pyridoxine 5-phosphate => Hydrogen peroxide + Pyridoxal 5-phosphate in the cytosol. Pyridoxine 5-Phosphate Oxidase, encoded by Vibrionaceae_NWS_MAG_00017__testmultiplegenomes.RAST.CDS.80.
- H2O + Pyridoxal 5-phosphate => phosphate + Pyridoxal in the cytosol. Pyridoxal 5-Phosphate Phosphatase (EC 3.1.3.74), encoded by Vibrionaceae_NWS_MAG_00017__testmultiplegenomes.RAST.CDS.2052 or Vibrionaceae_NWS_MAG_00017__testmultiplegenomes.RAST.CDS.2069.
- ATP + Pyridoxal => ADP + H+ + Pyridoxal 5-phosphate in the cytosol. Pyridoxal Kinase (EC 2.7.1.35), encoded by Vibrionaceae_NWS_MAG_00017__testmultiplegenomes.RAST.CDS.3250.
- NAD+ + Pyridoxine 5-phosphate => H+ + NADH + Pyridoxal 5-phosphate in the cytosol. pyridoxine 5-phosphate oxidase (anaerboic, no gene assigned.
- ATP + Pyridoxamine => ADP + H+ + Pyridoxamine 5-phosphate in the cytosol. Pyridoxamine Kinase (EC 2.7.1.35), encoded by Vibrionaceae_NWS_MAG_00017__testmultiplegenomes.RAST.CDS.3250.
- H2O + O2 + Pyridoxamine 5-phosphate => Hydrogen peroxide + Ammonium + Pyridoxal 5-phosphate in the cytosol. Pyridoxamine 5-Phosphate Oxidase, encoded by Vibrionaceae_NWS_MAG_00017__testmultiplegenomes.RAST.CDS.80.
- ATP + Pyridoxine => ADP + H+ + Pyridoxine 5-phosphate in the cytosol. Pyridoxine Kinase (EC 2.7.1.35), encoded by Vibrionaceae_NWS_MAG_00017__testmultiplegenomes.RAST.CDS.3250.

Genes: Vibrionaceae_NWS_MAG_00017__testmultiplegenomes.RAST.CDS.1838, Vibrionaceae_NWS_MAG_00017__testmultiplegenomes.RAST.CDS.1907, Vibrionaceae_NWS_MAG_00017__testmultiplegenomes.RAST.CDS.502, Vibrionaceae_NWS_MAG_00017__testmultiplegenomes.RAST.CDS.936, Vibrionaceae_NWS_MAG_00017__testmultiplegenomes.RAST.CDS.80, Vibrionaceae_NWS_MAG_00017__testmultiplegenomes.RAST.CDS.1878, Vibrionaceae_NWS_MAG_00017__testmultiplegenomes.RAST.CDS.496, Vibrionaceae_NWS_MAG_00017__testmultiplegenomes.RAST.CDS.2178, Vibrionaceae_NWS_MAG_00017__testmultiplegenomes.RAST.CDS.3250, Vibrionaceae_NWS_MAG_00017__testmultiplegenomes.RAST.CDS.2052, Vibrionaceae_NWS_MAG_00017__testmultiplegenomes.RAST.CDS.2069